One subsystem of AGORA 1.03 Eubacterium brachy ATCC 33089, a genome-scale metabolic model of Eubacterium brachy ATCC 33089: 118 reactions and 101 genes.

1. Demand for ATP, Cytosolic
   ATP + H2O → ADP + H+ + phosphate  (cytosol)

2. DNA replication
   → DNA replication  (cytosol)
   Genes: g.209880.CDS.36 and g.209880.CDS.606 and g.209880.CDS.232 and (g.209880.CDS.977 or g.209880.CDS.1091) and g.209880.CDS.729 and g.209880.CDS.503 and unknown genes and g.209880.CDS.879 and unknown gene and g.209880.CDS.369 and g.209880.CDS.959 and unknown gene and g.209880.CDS.219 and unknown gene and g.209880.CDS.360 and g.209880.CDS.190 and g.209880.CDS.1337 and g.209880.CDS.806 and g.209880.CDS.212 and unknown gene and g.209880.CDS.194 and (g.209880.CDS.641 or g.209880.CDS.296)

3. Protein biosynthesis
   → Protein biosynthesis  (cytosol)
   Genes: g.209880.CDS.1386 and g.209880.CDS.1332 and g.209880.CDS.1133 and g.209880.CDS.530 and g.209880.CDS.480 and g.209880.CDS.1227 and g.209880.CDS.1021 and g.209880.CDS.1016 and g.209880.CDS.999 and g.209880.CDS.1435 and g.209880.CDS.1434 and g.209880.CDS.116 and g.209880.CDS.1348 and g.209880.CDS.1023 and g.209880.CDS.964 and g.209880.CDS.195 and g.209880.CDS.756 and g.209880.CDS.1050 and g.209880.CDS.1179 and g.209880.CDS.115 and g.209880.CDS.992 and g.209880.CDS.1308 and g.209880.CDS.1422 and unknown gene and g.209880.CDS.1069 and g.209880.CDS.984 and g.209880.CDS.487 and g.209880.CDS.985 and g.209880.CDS.788 and g.209880.CDS.1126 and g.209880.CDS.921 and g.209880.CDS.8 and g.209880.CDS.983 and g.209880.CDS.1297 and g.209880.CDS.1389 and g.209880.CDS.1120 and g.209880.CDS.1231 and g.209880.CDS.1077 and g.209880.CDS.291 and g.209880.CDS.701 and unknown gene and g.209880.CDS.1073 and g.209880.CDS.471 and g.209880.CDS.74 and g.209880.CDS.995 and g.209880.CDS.44 and g.209880.CDS.534 and g.209880.CDS.1022 and g.209880.CDS.274 and g.209880.CDS.1002 and g.209880.CDS.6 and g.209880.CDS.99 and g.209880.CDS.891 and g.209880.CDS.1344 and g.209880.CDS.1292 and g.209880.CDS.1122 and g.209880.CDS.899 and g.209880.CDS.271 and g.209880.CDS.1079 and g.209880.CDS.41 and g.209880.CDS.1190 and g.209880.CDS.1397 and g.209880.CDS.1104 and unknown gene and g.209880.CDS.128 and g.209880.CDS.1236 and unknown gene and g.209880.CDS.1058 and g.209880.CDS.1129 and unknown gene and g.209880.CDS.754 and g.209880.CDS.826 and g.209880.CDS.148 and g.209880.CDS.838 and g.209880.CDS.1145 and g.209880.CDS.653 and g.209880.CDS.1258

4. RNA transcription
   → RNA transcription  (cytosol)
   Genes: unknown gene and g.209880.CDS.1320 and g.209880.CDS.1426 and g.209880.CDS.226 and g.209880.CDS.1296 and g.209880.CDS.750 and g.209880.CDS.1057 and g.209880.CDS.1408 and unknown gene and g.209880.CDS.1092 and unknown gene and g.209880.CDS.205 and g.209880.CDS.436

Boundary reactions, cytosol, both ways: 4,5-dihydroxy-2,3-pentanedione; Produced biomass; Peptidoglycan polymer (n-1 subunits).

Boundary reactions, cytosol, leaves the system: L-homocysteine.

Boundary reactions, extracellular space, both ways: 1,2-Diacyl-sn-glycerol (dioctadecanoyl, n-C18:0); meso-2,6-Diaminoheptanedioate; 2-Demethylmenaquinone 8; 2-Oxobutanoate; acetate; acetaldehyde; Adenine; Adenosylcobalamin; L-alanine; L-alanyl-L-aspartate; L-alanyl-L-glutamine; L-alanyl-L-glutamate; L-alanylglycine; L-alanyl-L-histidine; L-alanyl-L-leucine; L-alanyl-L-threonine; AMP; L-argininium(1+); L-asparagine; arsenite; arsenate; L-aspartate(1-); Biotin; butyrate; calcium(2+); Cob(I)alamin; Cob(II)alamin; Cadmium; L-cysteinylglycine; Chloride; carbon dioxide; Co2+; chromate; cytosine; Cu2+; L-cysteine; Cytidine; Deoxycytidine; Deoxyguanosine; ethanol; Fe2+; Fe3+; Folate; Formate; glycolaldehyde; D-glucose; L-glutamine; L-glutamate(1-); Glycine; Glycyl-L-asparagine; Glycyl-L-aspartate; glycine betaine; Glycerol; Gly-Cys; Glycyl-L-glutamine; Glycyl-L-glutamate; Glycylleucine; Glycyl-L-methionine; Glycylphenylalanine; Glycylproline; Glycyl-L-tyrosine; Guanine; proton; Hydrogen; Water; Hg2+; L-histidine; Hypoxanthine; L-isoleucine; Inosine; Isobutyrate, 2-Methylpropanoate; Isocaproate; Isovalerate, 3-Methylbutanoate; potassium; (R)-lactate; L-leucine; L-methionine; L-methionyl-L-alanine; magnesium; Mn2+; Menaquinone 8; Sodium; Nicotinate; Ammonium; O2; octadecanoate (n-C18:0); Ornithine; Lead; L-phenylalanine; Protoheme; hydrogenphosphate; (R)-Pantothenate; L-proline; Putrescine; Ubiquinone-8; Riboflavin; L-serine; Siroheme; sulfate; Spermidine; Succinate; Thiamin; L-threonine; Thymidine; L-tryptophan; L-tyrosine; uracil; Uridine; L-valine; Zinc.

Genes: g.209880.CDS.36, g.209880.CDS.606, g.209880.CDS.232, g.209880.CDS.977, g.209880.CDS.1091, g.209880.CDS.729, g.209880.CDS.503, g.209880.CDS.879, g.209880.CDS.369, g.209880.CDS.959, g.209880.CDS.219, g.209880.CDS.360, g.209880.CDS.190, g.209880.CDS.1337, g.209880.CDS.806, g.209880.CDS.212, g.209880.CDS.194, g.209880.CDS.641, g.209880.CDS.296, g.209880.CDS.1386, g.209880.CDS.1332, g.209880.CDS.1133, g.209880.CDS.530, g.209880.CDS.480, g.209880.CDS.1227, g.209880.CDS.1021, g.209880.CDS.1016, g.209880.CDS.999, g.209880.CDS.1435, g.209880.CDS.1434, g.209880.CDS.116, g.209880.CDS.1348, g.209880.CDS.1023, g.209880.CDS.964, g.209880.CDS.195, g.209880.CDS.756, g.209880.CDS.1050, g.209880.CDS.1179, g.209880.CDS.115, g.209880.CDS.992, g.209880.CDS.1308, g.209880.CDS.1422, g.209880.CDS.1069, g.209880.CDS.984, g.209880.CDS.487, g.209880.CDS.985, g.209880.CDS.788, g.209880.CDS.1126, g.209880.CDS.921, g.209880.CDS.8, g.209880.CDS.983, g.209880.CDS.1297, g.209880.CDS.1389, g.209880.CDS.1120, g.209880.CDS.1231, g.209880.CDS.1077, g.209880.CDS.291, g.209880.CDS.701, g.209880.CDS.1073, g.209880.CDS.471, g.209880.CDS.74, g.209880.CDS.995, g.209880.CDS.44, g.209880.CDS.534, g.209880.CDS.1022, g.209880.CDS.274, g.209880.CDS.1002, g.209880.CDS.6, g.209880.CDS.99, g.209880.CDS.891, g.209880.CDS.1344, g.209880.CDS.1292, g.209880.CDS.1122, g.209880.CDS.899, g.209880.CDS.271, g.209880.CDS.1079, g.209880.CDS.41, g.209880.CDS.1190, g.209880.CDS.1397, g.209880.CDS.1104, g.209880.CDS.128, g.209880.CDS.1236, g.209880.CDS.1058, g.209880.CDS.1129, g.209880.CDS.754, g.209880.CDS.826, g.209880.CDS.148, g.209880.CDS.838, g.209880.CDS.1145, g.209880.CDS.653, g.209880.CDS.1258, g.209880.CDS.1320, g.209880.CDS.1426, g.209880.CDS.226, g.209880.CDS.1296, g.209880.CDS.750, g.209880.CDS.1057, g.209880.CDS.1408, g.209880.CDS.1092, g.209880.CDS.205, g.209880.CDS.436

Subsystem: Exchange/demand reaction